Sphingolipid metabolism in Escherichia coli 2 4168
Subsystem of AGORA2 Escherichia coli 2 4168, a genome-scale metabolic model of Escherichia coli 2 4168, version 2.01. It holds 13 reactions and 8 genes.

1. N-Acetyl-D-galactosaminyl-(N-acetylneuraminyl)-D-galactosyl-D-glucosylceramide Hydrolase (AGAGGCERH)
   N-Acetyl-D-galactosaminyl-1,4-beta-N-acetylneuraminyl-2,3-alpha-D- galactosyl-1,4-beta-D-glucosylceramide + H2O <=> N-acetylneuraminate + GA2  (cytosol)
   Genes: WP_000871512.1

2. (N-Acetylneuraminyl)-D-galactosyl-D-glucosylceramide hydrolase (DGALGCH)
   beta-D-Galactosyl-1,4-beta-D-glucosylceramide + N-acetylneuraminate <=> alpha-N-acetylneuraminosyl-(2->3)-beta-D-galactosyl-(1->4)-beta-D-glucosylceramide(1-) + H2O  (cytosol)
   Genes: WP_000871512.1

3. beta-D-Galactosyl-1,4-beta-D-glucosylceramide galactohydrolase (BGBGCGH)
   beta-D-Galactosyl-1,4-beta-D-glucosylceramide + H2O <=> D-Galactose + D-glucosyl-N-acylsphingosine  (cytosol)
   Genes: EC24168_RS21120 or WP_000177906.1

4. beta-D-Galactosyl-1,4-beta-D-glucosylceramide galactohydrolase (BGSLGCGH)
   beta-D-Galactosyl-1,4-beta-D-glucosylceramide + H2O <=> beta D-Galactose + D-glucosyl-N-acylsphingosine  (cytosol)
   Genes: WP_000177906.1 or EC24168_RS21120

5. Phosphatidate Phosphatase (HMR_0767), EC 3.1.3.4
   ceramide 1-phosphate(2-) + H2O => N-acylsphingosine + phosphate  (cytosol)
   Genes: WP_001373522.1

6. Sphingomyelin Synthase (Homo Sapiens) (SMS)
   N-acylsphingosine + Phosphatidylcholine => diglyceride + sphingomyelin betaine  (cytosol)
   Genes: WP_000461657.1

7. Sphingomyelin Phosphodiesterase (HMR_0795), EC 3.1.4.12
   H2O + sphingomyelin betaine => choline phosphate(1-) + N-acylsphingosine + H+  (cytosol)
   Genes: EC24168_RS06610

8. S-Adenosyl-L-Methionine:Phosphodimethylethanolamine N-Methyltransferase (r0789), EC 2.1.1.103
   Phosphodimethylethanolamine + S-Adenosyl-L-methionine <=> S-Adenosyl-L-homocysteine + choline phosphate(1-)  (cytosol)
   Genes: WP_000138995.1

9. S-Adenosyl-L-Methionine:Methylethanolamine Phosphate N-Methyltransferase (r0788), EC 2.1.1.103
   N-methylethanolaminium phosphate(1-) + S-Adenosyl-L-methionine <=> Phosphodimethylethanolamine + S-Adenosyl-L-homocysteine + 2 H+  (cytosol)
   Genes: WP_000138995.1

10. Phosphatidate Phosphatase (HMR_0775), EC 3.1.3.4
   H2O + sphingosine 1-phosphate(1-) => phosphate + sphingosine(1+)  (cytosol)
   Genes: WP_001373522.1

11. Sialidase, Cytosol (Neu2) (NEU21)
   N-acetylneuraminosyl-D-galactosyl-N-acetyl-D-galactosaminyl-(N-acetylneuraminosyl)-D-galactosyl-D-glucosylceramide dianion + H2O => N-acetylneuraminate + ganglioside GM1  (cytosol)
   Genes: WP_000871512.1

12. Serine C-Palmitoyltransferase (SERPT), EC 2.3.1.50
   H+ + Palmitoyl-CoA (n-C16:0CoA) + L-serine => (2S)-1-hydroxy-3-oxooctadecan-2-aminium + CO2 + CoA  (cytosol)
   Genes: WP_000184846.1

13. 3-Sn-Phosphatidate Phosphohydrolase Sphingolipid Metabolism (r0787), EC 3.1.3.4
   H2O + (2S,3R)-2-azaniumyl-3-hydroxyoctadecyl phosphate => phosphate + sphinganine(1+)  (cytosol)
   Genes: WP_001373522.1

Genes: WP_000871512.1, EC24168_RS21120, WP_000177906.1, WP_001373522.1, EC24168_RS06610, WP_000184846.1, WP_000461657.1, WP_000138995.1